thymine degradation in an organism or community that the file does not name
Subsystem of GCA_000020225.1 (dienerlab/2026_strain_course), a genome-scale metabolic model of an organism or community that the file does not name. It holds 5 reactions and 1 gene.

- H2O + 2 H+ + 3-Ureidopropanoate => CO2 + NH3 + beta-Alanine in the cytosol. N-Carbamoyl-beta-alanine amidohydrolase (EC 3.5.1.6), encoded by CP001071_1_2128. KEGG R00905; MetaNetX MNXR96347.
- H2O + 2 H+ + 3-Ureidoisobutyrate => CO2 + NH3 + 3-Aminoisobutanoate in the cytosol. 3-Ureidoisobutyrate amidohydrolase (EC 3.5.1.6), encoded by CP001071_1_2128.
- H2O + 2 H+ + 2-Fluoro-3-ureidopropionic acid => CO2 + NH3 + alpha-Fluoro-beta-alanine in the cytosol. alpha-fluoro-beta-ureidopropionic acid amidohydrolase (EC 3.5.1.6), encoded by CP001071_1_2128. KEGG R08228; MetaNetX MNXR95504.
- H2O + 2 H+ + 3-Ureidoisobutyrate => CO2 + NH3 + D-3-Amino-isobutanoate in the cytosol. 3-Ureidoisobutyrate amidohydrolase (EC 3.5.1.6), encoded by CP001071_1_2128.
- H2O + 2 H+ + 3-Ureidoisobutyrate => CO2 + NH3 + L-3-Amino-isobutyrate in the cytosol. 3-Ureidoisobutyrate amidohydrolase (EC 3.5.1.6), encoded by CP001071_1_2128.